Thiamine metabolism in Cryptobacterium curtum DSM 15641
Subsystem of AGORA 1.03 Cryptobacterium curtum DSM 15641, a genome-scale metabolic model of Cryptobacterium curtum DSM 15641. It holds 8 reactions and 9 genes.

- 5-amino-1-(5-phospho-D-ribosyl)imidazole + Water + Nicotinamide adenine dinucleotide → 4-Amino-2-methyl-5-phosphomethylpyrimidine + 2 Formate + 3 proton + Nicotinamide adenine dinucleotide - reduced in the cytosol. 4-amino-2-methyl-5-phosphomethylpyrimidine synthetase, no gene assigned.
- 4-Amino-2-methyl-5-phosphomethylpyrimidine + ATP → 2-Methyl-4-amino-5-hydroxymethylpyrimidine diphosphate + ADP in the cytosol. phosphomethylpyrimidine kinase (EC 2.7.4.7), encoded by 469378.4.peg.609.
- 2-Methyl-4-amino-5-hydroxymethylpyrimidine diphosphate + 4-Methyl-5-(2-phosphoethyl)-thiazole + proton → Diphosphate + Thiamin monophosphate in the cytosol. thiamine-phosphate diphosphorylase (EC 2.5.1.3), encoded by 469378.4.peg.610.
- ATP + L-cysteine + 1-deoxy-D-xylulose 5-phosphate + L-tyrosine → 4-Hydroxy-benzyl alcohol + 4-Methyl-5-(2-phosphoethyl)-thiazole + L-alanine + AMP + carbon dioxide + Water + proton + Diphosphate in the cytosol. thiazole phosphate synthesis, encoded by unknown genes and (g.1643.peg.324 or g.1643.peg.565 or g.1643.peg.321 or g.1643.peg.2).
- ATP + Thiamin → AMP + proton + Thiamine diphosphate in the cytosol. Thiamin Pyrophosphokinase (Ec 2.7.6.2), encoded by g.1643.peg.1028.
- Water + Thiamin → 4-Amino-5-hydroxymethyl-2-methylpyrimidine + 4-Methyl-5-(2-hydroxyethyl)-thiazole + proton in the cytosol. thiaminase (EC 3.5.99.2), encoded by g.1643.peg.817.
- 4-Amino-5-hydroxymethyl-2-methylpyrimidine + ATP → 4-Amino-2-methyl-5-phosphomethylpyrimidine + ADP + proton in the cytosol. hydroxymethylpyrimidine kinase (ATP) (EC 2.7.1.49), encoded by 469378.4.peg.609.
- 4-Methyl-5-(2-hydroxyethyl)-thiazole + ATP → 4-Methyl-5-(2-phosphoethyl)-thiazole + ADP + proton in the cytosol. hydroxyethylthiazole kinase (EC 2.7.1.50), encoded by g.1643.peg.1121.

Genes: g.1643.peg.1121, 469378.4.peg.609, g.1643.peg.324, g.1643.peg.565, g.1643.peg.321, g.1643.peg.2, g.1643.peg.1028, g.1643.peg.817, 469378.4.peg.610